One subsystem of 170187.11 (emmamglass/Bacterial_Pathogens_GENRE_Database), a genome-scale metabolic model of Streptococcus pneumoniae TIGR4: 4 reactions and 10 genes.
The model file names no subsystems; reactions are grouped by the subsystem or pathway that their identifiers have in BiGG, VMH, KEGG or MetaCyc, so a group may be only a fragment of its pathway.
The model names genes by KEGG entries, such as stv:V470_03170. These are probably homologs, not this organism's own genes.

1. R06099, EC 3.2.1.23
   LacCer + H2O <-> alpha-D-Galactose + Glucocerebroside  (cytosol)
   Genes: stv:V470_03170 or alus:STSP2_02529 or spn:SP_0648

2. Sulfatide sulfohydrolase, EC 3.1.6.1, 3.1.6.8
   Sulfatide + H2O <-> Sulfate + H+ + Cerebroside  (cytosol)
   Genes: vir:X953_15095

3. Acylneuraminyl hydrolase, EC 3.2.1.18
   Cerebroside + 5-acetamido-3,5-dideoxy-D-glycero-beta-D-galacto-non-2-ulopyranosonate <-> GM4 + H2O  (cytosol)
   Genes: spn:SP_1326 or spx:SPG_1600 or spd:SPD_1504 or smb:smi_0601 or spn:SP_1687

4. Digalactosylceramide galactohydrolase, EC 3.2.1.22
   Digalactosylceramide + H2O <-> beta D-Galactose + Cerebroside  (cytosol)
   Genes: spn:SP_1898

Subsystem: Sphingolipid metabolism